Biosynthesis of ansamycins in Caulobacter crescentus (strain ATCC 19089 / CB15)
Subsystem of Path2Models BMID000000141342, a genome-scale metabolic model of Caulobacter crescentus (strain ATCC 19089 / CB15). It holds 1 reaction and 1 gene.
The model assigns no subsystems; reactions are grouped by the KEGG pathway of their KEGG reaction, so a group may be only a fragment of its pathway. Arrows are two-way because the pipeline did not curate directions.

1. sedoheptulose-7-phosphate:D-glyceraldehyde-3-phosphate glycolaldehydetransferase, EC 2.2.1.-, 2.2.1.1
   sedoheptulose 7-phosphate(2-) + 1-deoxy-1-imino-D-erythrose 4-phosphate <-> 3-amino-3-deoxy-D-fructose 6-phosphate + D-ribose 5-phosphate  (intracellular)
   Genes: CC_3620
   KEGG R06590